Taurine and hypotaurine metabolism in Lactobacillus plantarum (strain ST-III)
Subsystem of Path2Models BMID000000141441, a genome-scale metabolic model of Lactobacillus plantarum (strain ST-III). It holds 5 reactions and 6 genes.
The model assigns no subsystems; reactions are grouped by the KEGG pathway of their KEGG reaction, so a group may be only a fragment of its pathway. Arrows are two-way because the pipeline did not curate directions.

reaction | equation | compartment | EC | gene rule | PMID
acetyl-CoA:phosphate acetyltransferase | CoA + acetyl phosphate(2-) ⇌ acetyl-CoA(4-) + phosphate | intracellular | 2.3.1.8 | LPST_C0630 | -
3-Sulfo-L-alanine carboxy-lyase (taurine-forming) | H(+) + L-cysteate(1-) ⇌ CO(2) + taurine | intracellular | 4.1.1.-, 4.1.1.15, 4.1.1.29 | LPST_C2799 | -
3-Sulfino-L-alanine carboxy-lyase | H(+) + 3-sulfino-L-alanine ⇌ CO(2) + hypotaurine zwitterion | intracellular | 4.1.1.15, 4.1.1.29 | LPST_C2799 | -
ATP:acetate phosphotransferase | acetyl phosphate(2-) + ADP ⇌ acetate + ATP | intracellular | 2.7.2.1, 2.7.2.15 | LPST_C0172 or LPST_C0255 or LPST_C1858 | -
L-glutamate:NAD+ oxidoreductase (deaminating) | H2O + NAD(+) + L-glutamate ⇌ H(+) + NADH(2-) + NH4(+) + 2-oxoglutarate | intracellular | 1.4.1.2, 1.4.1.3, 1.4.1.4 | LPST_C0940 | -